filtered-Reactions.tbl (DriesClose/Validation-PaRMMoSaHN): glyoxylate cycle
Organism: an organism or community that the file does not name
7 reactions and 1 gene.

1. citrate hydroxymutase (rxn00973_c0), EC 4.2.1.3, 4.2.1.4
   Citrate <-> Isocitrate  (cytosol)
   Genes: EGBHEG_22805

2. isocitrate hydro-lyase (cis-aconitate-forming) (rxn01388_c0), EC 4.2.1.3, 4.2.1.4
   Isocitrate <-> H2O + cis-Aconitate  (cytosol)
   Genes: EGBHEG_22805

3. citrate hydro-lyase (cis-aconitate-forming) (rxn00974_c0), EC 4.2.1.3, 4.2.1.4
   Citrate <-> H2O + cis-Aconitate  (cytosol)
   Genes: EGBHEG_22805

4. isocitrate hydro-lyase (cis-aconitate-forming) (rxn15280_c0), EC 4.2.1.3, 4.2.1.4
   D-threo-Isocitric acid <-> H2O + cis-Aconitate  (cytosol)
   Genes: EGBHEG_22805

5. isocitrate hydro-lyase (cis-aconitate-forming) (rxn15281_c0), EC 4.2.1.3, 4.2.1.4
   D-erythro-Isocitric acid <-> H2O + cis-Aconitate  (cytosol)
   Genes: EGBHEG_22805

6. citrate hydroxymutase (rxn15171_c0), EC 4.2.1.3, 4.2.1.4
   Citrate <-> D-threo-Isocitric acid  (cytosol)
   Genes: EGBHEG_22805

7. citrate hydroxymutase (rxn15172_c0), EC 4.2.1.3, 4.2.1.4
   Citrate <-> D-erythro-Isocitric acid  (cytosol)
   Genes: EGBHEG_22805